Peptidoglycan biosynthesis in an organism or community that the file does not name
Subsystem of bin_45 (hariszaf/microbetag), a genome-scale metabolic model of an organism or community that the file does not name. It holds 5 reactions and 3 genes.
The model file names no subsystems; reactions are grouped by the subsystem or pathway that their identifiers have in BiGG, VMH, KEGG or MetaCyc, so a group may be only a fragment of its pathway.

reaction | equation | compartment | EC | gene rule | PMID
rxn03141_c0: UDP-N-acetylmuramoyl-L-alanyl-D-glutamyl-L-lysine:alanyl-D-alanine | Ala-Ala + UDP-N-acetylmuramoyl-L-alanyl-gamma-D-glutamyl-L-lysine + ATP => ADP + Phosphate + H+ + UDPMurAc(oyl-L-Ala-D-gamma-Glu-L-Lys-D-Ala-D-Ala) | cytosol | 6.3.2.10 | bin_45.peg.269 | -
rxn03903_c0: UDPMurAc(oyl-L-Ala-D-gamma-Glu-L-Lys-D-Ala-D-Ala):undecaprenyl-phosphate phospho-N-acetylmuramoyl-pentapeptide-transferase | Undecaprenylphosphate + UDPMurAc(oyl-L-Ala-D-gamma-Glu-L-Lys-D-Ala-D-Ala) <=> UMP + MurAc(oyl-L-Ala-D-gamma-Glu-L-Lys-D-Ala-D-Ala)-diphospho- undecaprenol | cytosol | 2.7.8.13 | bin_45.peg.632 | -
rxn03904_c0: UDP-N-acetylmuramoyl-L-alanyl-gamma-D-glutamyl-meso-2,6-diaminopimeloyl-D-alanyl-D-alanine:undecaprenyl-phosphate phospho-N-acetylmuramoyl-pentapeptide-transferase | UDP-N-acetylmuramoyl-L-alanyl-D-glutamyl-6-carboxy-L-lysyl-D-alanyl- D-alanine + Undecaprenylphosphate <=> Undecaprenyl-diphospho-N-acetylmuramoyl-L-alanyl-D-glutamyl-meso-2-6-diaminopimeloyl-D-alanyl-D-alanine + UMP | cytosol | 2.7.8.13 | bin_45.peg.632 | -
rxn03408_c0: UDP-N-acetyl-D-glucosamine:undecaprenyl-diphospho-N-acetylmuramoyl-L-alanyl-gamma-D-glutamyl-meso-2,6-diaminopimeloyl-D-alanyl-D-alanine 4-beta-N-acetylglucosaminlytransferase | UDP-N-acetylglucosamine + Undecaprenyl-diphospho-N-acetylmuramoyl-L-alanyl-D-glutamyl-meso-2-6-diaminopimeloyl-D-alanyl-D-alanine => UDP + Undecaprenyl-diphospho-N-acetylmuramoyl--N-acetylglucosamine-L-ala-D-glu-meso-2-6-diaminopimeloyl-D-ala-D-ala | cytosol | 2.4.1.227 | - | -
rxn03901_c0: Undecaprenyl-diphosphate phosphohydrolase | H2O + Bactoprenyl diphosphate => Phosphate + 2 H+ + Undecaprenylphosphate | cytosol | 3.6.1.27 | bin_45.peg.787 | -

Genes: bin_45.peg.632, bin_45.peg.269, bin_45.peg.787